# Nitrogen cycle - Nocardiopsis gilva
KEGG pathway ngv01310
Organism: Nocardiopsis gilva (Prokaryotes > Bacteria > Actinomycetota > Nocardiopsis)
Genes are placed on KEGG's reference pathway by orthology. The organism may not use every step.
Class: Pathway map

Assimilatory nitrate reduction, nitrate => ammonia (module M00531, partly present):
1) Nitrate => Nitrite. Nitrite + Acceptor + H2O <=> Nitrate + Reduced acceptor (R00798, EC 1.7.99.-). Catalysed by assimilatory nitrate reductase electron transfer subunit: CDO52_03810, CDO52_15175; assimilatory nitrate reductase catalytic subunit: CDO52_03805, CDO52_15180.
2) Nitrite => Ammonia. Ammonia + 3 NAD+ + 2 H2O <=> Nitrite + 3 NADH + 3 H+ (R00787, EC 1.7.1.15). Catalysed by nitrite reductase (NADH) large subunit: CDO52_03815, CDO52_15140; nitrite reductase (NADH) small subunit: nirD (CDO52_15135).
